Propanoate metabolism in Rhodotorula toruloides NP11
Subsystem of Rhodosporidium toruloides-GEM_v1.3.0 (ranaabarghout/kinGEMs), a genome-scale metabolic model of Rhodotorula toruloides NP11. It holds 23 reactions and 22 genes.
The model file names no subsystems; reactions are grouped by the subsystem or pathway that their identifiers have in BiGG, VMH, KEGG or MetaCyc, so a group may be only a fragment of its pathway.

- 2-oxoglutarate + gamma-aminobutyrate -> L-glutamate + succinic semialdehyde in the cytoplasm. 4-aminobutyrate transaminase (EC 2.6.1.19), encoded by RHTO_00202. Rhea 23352; KEGG R01648; MetaNetX MNXR95186. Included by getModelFromHomology
- acetate + ATP + CoA -> acetyl-CoA + AMP + diphosphate in the cytoplasm. acetyl-CoA synthetase (EC 6.2.1.1), encoded by RHTO_08027. Rhea 23176; KEGG R00235; MetaNetX MNXR95413. Included by getModelFromHomology
- 2 acetyl-CoA -> acetoacetyl-CoA + CoA in the cytoplasm. acetyl-CoA C-acetyltransferase (EC 2.3.1.9), encoded by RHTO_02048. Rhea 21036; KEGG R00238; MetaNetX MNXR95194. Included by getModelFromHomology
- acetyl-CoA + ATP + bicarbonate -> ADP + H+ + malonyl-CoA + phosphate in the cytoplasm. acetyl-CoA carboxylase, reaction (EC 6.3.4.14), encoded by RHTO_02161 and RHTO_02004. Rhea 11308; KEGG R00742; MetaNetX MNXR95219. Identified from homology to Yarrowia lipolytica
- acetate + ATP + CoA -> acetyl-CoA + AMP + diphosphate in the mitochondrion. acetyl-CoA synthetase (EC 6.2.1.1), encoded by RHTO_08027. Rhea 23176; KEGG R00235; MetaNetX MNXR95413. Included by getModelFromHomology
- 2 acetyl-CoA -> acetoacetyl-CoA + CoA in the mitochondrion. acetyl-CoA C-acetyltransferase (EC 2.3.1.9), encoded by RHTO_02048. Rhea 21036; KEGG R00238; MetaNetX MNXR95194. Included by getModelFromHomology
- acetyl-CoA + ATP + bicarbonate -> ADP + H+ + malonyl-CoA + phosphate in the mitochondrion. acetyl-Coa carboxylase (EC 6.3.4.14, 6.4.1.2), encoded by RHTO_02004. Rhea 11308; KEGG R00742; MetaNetX MNXR95219. Included by getModelFromHomology
- acetate + ATP + CoA -> acetyl-CoA + AMP + diphosphate in the nucleus. acetyl-CoA synthetase nuclear (EC 6.2.1.1), encoded by RHTO_08027. Rhea 23176; KEGG R00235; MetaNetX MNXR95413. Included by getModelFromHomology
- 2-methylcitrate -> (2S,3R)-3-hydroxybutane-1,2,3-tricarboxylic acid in the mitochondrion. aconitase (EC 4.2.1.79), encoded by RHTO_05042. Included by getModelFromHomology
- L-glycine + NAD + THF -> 5,10-methylenetetrahydrofolate + ammonium + CO2 + NADH in the mitochondrion. glycine cleavage system (EC 1.4.4.2, 1.8.1.4, 2.1.2.10), encoded by RHTO_02808 and RHTO_01709 and RHTO_07893 and RHTO_06925. Rhea 27758; MetaNetX MNXR100330. Included by getModelFromHomology
- ATP + CoA + itaconate -> ADP + itaconyl-CoA + phosphate in the mitochondrion. itaconate-CoA ligase (ADP-forming) (EC 6.2.1.5), encoded by RHTO_05264 and RHTO_01205. KEGG R02404; MetaNetX MNXR100884. Included by getModelFromHomology
- H+ + methylglyoxal + NADPH -> (S)-lactaldehyde + NADP(+) in the cytoplasm. L-lactaldehyde:NADP+ 1-oxidoreductase (EC 1.1.1.-, 1.1.1.21, 1.1.1.265, 1.1.1.283), encoded by RHTO_00641 or RHTO_03406 or RHTO_03963. Rhea 21748; KEGG R02260; MetaNetX MNXR101010. Included by getModelFromHomology
- CoA + NAD + pyruvate -> acetyl-CoA + CO2 + NADH in the mitochondrion. pyruvate dehydrogenase (EC 1.2.4.1, 1.8.1.4, 2.3.1.12), encoded by RHTO_07250 and RHTO_01852 and RHTO_07893 and RHTO_01754 and RHTO_03543. Rhea 28042; KEGG R00209; MetaNetX MNXR102425. Included by getModelFromHomology
- 5,10-methenyl-THF + H2O -> 5-formyltetrahydrofolic acid + H+ in the mitochondrion. tetrahydrofolate aminomethyltransferase (EC 1.4.4.2, 1.8.1.4, 2.1.2.10), encoded by RHTO_02808 and RHTO_01709 and RHTO_07893 and RHTO_06925. Rhea 34767; KEGG R02300; MetaNetX MNXR99614. Included by getModelFromHomology
- H+ + L-glycine + lipoamide -> CO2 + S(8)-aminomethyldihydrolipoamide in the mitochondrion. glycine-cleavage complex (lipoamide) (EC 1.4.4.2, 1.8.1.4, 2.1.2.10), encoded by RHTO_02808 and RHTO_01709 and RHTO_07893 and RHTO_06925. MetaNetX MNXR100065. Included by getModelFromHomology
- S(8)-aminomethyldihydrolipoamide + THF -> 5,10-methylenetetrahydrofolate + ammonium + dihydrolipoamide in the mitochondrion. glycine-cleavage system (lipoamide) (EC 1.4.4.2, 1.8.1.4, 2.1.2.10), encoded by RHTO_02808 and RHTO_01709 and RHTO_07893 and RHTO_06925. MetaNetX MNXR100064. Included by getModelFromHomology
- dihydrolipoamide + NAD -> H+ + lipoamide + NADH in the mitochondrion. glycine-cleavage complex (lipoamide) (EC 1.2.4.2, 1.4.4.2, 1.8.1.4, 2.1.2.10, 2.3.1.61), encoded by (RHTO_02312 and RHTO_07893 and RHTO_04225) or (RHTO_02312 and RHTO_07893 and RHTO_07860) or (RHTO_02808 and RHTO_01709 and RHTO_07893 and RHTO_06925) or RHTO_07860. Rhea 33059; KEGG R01698; MetaNetX MNXR100066. Included by getModelFromHomology
- 2-oxoglutarate + H+ + lipoamide -> CO2 + S(8)-succinyldihydrolipoamide in the mitochondrion. oxoglutarate dehydrogenase (lipoamide) (EC 1.2.4.2, 1.8.1.4, 2.3.1.61), encoded by RHTO_02312 and RHTO_07893 and RHTO_07860. MetaNetX MNXR95657. Included by getModelFromHomology
- CoA + S(8)-succinyldihydrolipoamide -> dihydrolipoamide + succinyl-CoA in the mitochondrion. oxoglutarate dehydrogenase (dihydrolipoamide S-succinyltransferase) (EC 1.2.4.2, 1.8.1.4, 2.3.1.61), encoded by RHTO_02312 and RHTO_07893 and RHTO_07860. MetaNetX MNXR95656. Included by getModelFromHomology
- ADP + phosphate + succinyl-CoA -> ATP + CoA + succinate in the mitochondrion. succinate-CoA ligase (ADP-forming) (EC 6.2.1.5), encoded by RHTO_05264 and RHTO_01205. Rhea 17661; KEGG R00405; MetaNetX MNXR104635. Included by getModelFromHomology
- H+ + L-glycine + lipoylprotein -> CO2 + S(8)-aminomethyldihydrolipoylprotein in the mitochondrion. glycine-cleavage complex (lipoylprotein) (EC 1.4.4.2, 1.8.1.4, 2.1.2.10), encoded by RHTO_02808 and RHTO_01709 and RHTO_07893 and RHTO_06925. KEGG R03425; MetaNetX MNXR100067;MNXR136497. Included by getModelFromHomology
- S(8)-aminomethyldihydrolipoylprotein + THF -> 5,10-methylenetetrahydrofolate + ammonium + dihydrolipoylprotein in the mitochondrion. glycine-cleavage complex (lipoylprotein) (EC 1.4.4.2, 1.8.1.4, 2.1.2.10), encoded by RHTO_02808 and RHTO_01709 and RHTO_07893 and RHTO_06925. KEGG R04125; MetaNetX MNXR100068;MNXR139249;MNXR142211. Included by getModelFromHomology
- dihydrolipoylprotein + NAD -> H+ + lipoylprotein + NADH in the mitochondrion. glycine-cleavage complex (lipoylprotein) (EC 1.4.4.2, 1.8.1.4, 2.1.2.10), encoded by RHTO_02808 and RHTO_01709 and RHTO_07893 and RHTO_06925. KEGG R03815; MetaNetX MNXR100069. Included by getModelFromHomology